# Cardiolipin Biosynthesis CL(20:4(5Z,8Z,11Z,14Z)/18:1(9Z)/20:4(5Z,8Z,11Z,14Z)/20:2(11Z,14Z)) (SMP0241015)

Organism: Homo sapiens
Category: Metabolite Pathway / Metabolic

## Description
Cardiolipin (CL) is an important component of the inner mitochondrial membrane where it constitutes about 20% of the total lipid composition. It is essential for the optimal function of numerous enzymes that are involved in mitochondrial energy metabolism (Wikipedia). Cardiolipin biosynthesis occurs mainly in the mitochondria, but there also exists an alternative synthesis route for CDP-diacylglycerol that takes place in the endoplasmic reticulum. This second route may supplement this pathway. All membrane-localized enzymes are coloured dark green in the image. First, dihydroxyacetone phosphate (or glycerone phosphate) from glycolysis is used by the cytosolic enzyme glycerol-3-phosphate dehydrogenase [NAD(+)] to synthesize sn-glycerol 3-phosphate. Second, the mitochondrial outer membrane enzyme glycerol-3-phosphate acyltransferase esterifies an acyl-group to the sn-1 position of sn-glycerol 3-phosphate to form 1-acyl-sn-glycerol 3-phosphate (lysophosphatidic acid or LPA). Third, the enzyme 1-acyl-sn-glycerol-3-phosphate acyltransferase converts LPA into phosphatidic acid (PA or 1,2-diacyl-sn-glycerol 3-phosphate) by esterifying an acyl-group to the sn-2 position of the glycerol backbone. PA is then transferred to the inner mitochondrial membrane to continue cardiolipin synthesis. Fourth, magnesium-dependent phosphatidate cytidylyltransferase catalyzes the conversion of PA into CDP-diacylglycerol. Fifth, CDP-diacylglycerol--glycerol-3-phosphate 3-phosphatidyltransferase synthesizes phosphatidylglycerophosphate (PGP). Sixth, phosphatidylglycerophosphatase and protein-tyrosine phosphatase dephosphorylates PGP to form phosphatidylglycerol (PG). Last, cardiolipin synthase catalyzes the synthesis of cardiolipin by transferring a phosphatidyl group from a second CDP-diacylglycerol to PG. It requires a divalent metal cation cofactor.

## Reactions among these elements
1. Dihydroxyacetone phosphate + NADH => Glycerol 3-phosphate + NAD; catalyst: Glycerol-3-phosphate dehydrogenase [NAD(+)], cytoplasmic (GPD1)
2. Arachidonyl-CoA + Glycerol 3-phosphate => Coenzyme A + LysoPA(20:4(5Z,8Z,11Z,14Z)/0:0); catalyst: Glycerol-3-phosphate acyltransferase (GPAM)
3. LysoPA(20:4(5Z,8Z,11Z,14Z)/0:0) + Oleoyl-CoA => PA(20:4(5Z,8Z,11Z,14Z)/18:1(9Z)) + Coenzyme A; catalyst: 1-Acyl-sn-glycerol-3-phosphate acyltransferase epsilon (AGPAT5)
4. Cytidine triphosphate + PA(20:4(5Z,8Z,11Z,14Z)/18:1(9Z)) => Pyrophosphate + CDP-DG(20:4(5Z,8Z,11Z,14Z)/18:1(9Z)); catalyst: Phosphatidate cytidylyltransferase 2 (CDS2)
5. CDP-DG(20:4(5Z,8Z,11Z,14Z)/18:1(9Z)) + Glycerol 3-phosphate => PGP(20:4(5Z,8Z,11Z,14Z)/18:1(9Z)) + Cytidine monophosphate; catalyst: CDP-diacylglycerol--glycerol-3-phosphate 3-phosphatidyltransferase, mitochondrial (PGS1)

## Proteins
Glycerol-3-phosphate dehydrogenase [NAD(+)], cytoplasmic (GPD1, P21695); 1-Acyl-sn-glycerol-3-phosphate acyltransferase epsilon (AGPAT5, Q9NUQ2); Phosphatidate cytidylyltransferase 2 (CDS2, O95674); CDP-diacylglycerol--glycerol-3-phosphate 3-phosphatidyltransferase, mitochondrial (PGS1, Q32NB8); Phosphatidylglycerophosphatase and protein-tyrosine phosphatase 1 (PTPMT1, Q8WUK0); Cardiolipin synthase (CRLS1, Q9UJA2); Glycerol-3-phosphate acyltransferase

## Genes in the diagram
GPAM

## Metabolites
Arachidonyl-CoA; CDP-DG(20:4(5Z,8Z,11Z,14Z)/18:1(9Z)); CDP-DG(20:4(5Z,8Z,11Z,14Z)/20:2(11Z,14Z)); Coenzyme A; Cytidine monophosphate; Cytidine triphosphate; Dihydroxyacetone phosphate; Glycerol 3-phosphate; Hydrogen Ion; LysoPA(20:4(5Z,8Z,11Z,14Z)/0:0); NAD; NADH; Oleoyl-CoA; PA(20:4(5Z,8Z,11Z,14Z)/18:1(9Z)); PG(16:0/16:0); PGP(20:4(5Z,8Z,11Z,14Z)/18:1(9Z)); Phosphate; Pyrophosphate; Water

## References
PMID 16678169, PMID 21173190, PMID 22409430, PMID 18238778, PMID 16460752, PMID 24549054, PMID 7772607, PMID 14702039, PMID 17974005